One subsystem of bigg_universe (cdanielmachado/carveme), a genome-scale metabolic model of an organism or community that the file does not name: 5 reactions.
The model file names no subsystems; reactions are grouped by the subsystem or pathway that their identifiers have in BiGG, VMH, KEGG or MetaCyc, so a group may be only a fragment of its pathway.

reaction | equation | compartment | EC | gene rule | PMID
H2CPD | 4-Methyl-2-oxopentanoate + 2 H+ + NADH ⇌ (R)-2-hydroxyisocaproate + NAD+ | cytosol | - | - | -
H2CT | CoA + (R)-2-hydroxyisocaproate ⇌ (R)-2-hydroxyisocaproyl-CoA + H2O | cytosol | - | - | -
H2CD | (R)-2-hydroxyisocaproyl-CoA + H+ ⇌ H2O + 2-Isocaprenoyl-CoA | cytosol | - | - | -
L2OA | H+ + 2-Isocaprenoyl-CoA + NADH ⇌ 2-Isocaproyl-CoA + NAD+ | cytosol | - | - | -
ICCT | H2O + 2-Isocaproyl-CoA ⇌ CoA + H+ + Isocaproate | cytosol | - | - | -

Subsystem: Leucine Fermentation